# Biotin metabolism - Salmonella enterica subsp. enterica serovar Typhimurium 798
KEGG pathway sef00780
Organism: Salmonella enterica subsp. enterica serovar Typhimurium 798 (Prokaryotes > Bacteria > Enterobacteria > Salmonella)
Genes are placed on KEGG's reference pathway by orthology. The organism may not use every step.
Class: Metabolism > Metabolism of cofactors and vitamins

Pimeloyl-ACP biosynthesis, BioC-BioH pathway, malonyl-ACP => pimeloyl-ACP (module M00572, complete in this genome)
Step 1: Malonyl-[acyl-carrier protein] => Malonyl-[acp] methyl ester. S-Adenosyl-L-methionine + Malonyl-[acyl-carrier protein] <=> S-Adenosyl-L-homocysteine + Malonyl-[acp] methyl ester (R09543, EC 2.1.1.197). Catalysed by malonyl-CoA O-methyltransferase: bioC (UMN798_0864).
Step 2: Malonyl-[acp] methyl ester => 3-Ketoglutaryl-[acp] methyl ester. Malonyl-[acp] methyl ester + Malonyl-[acyl-carrier protein] <=> 3-Ketoglutaryl-[acp] methyl ester + CO2 + Acyl-carrier protein (R10115, EC 2.3.1.179, 2.3.1.41). Catalysed by 3-oxoacyl-[acyl-carrier-protein] synthase I: fabB (UMN798_2565); 3-oxoacyl-[acyl-carrier-protein] synthase II: fabF (UMN798_1244).
Step 3: 3-Ketoglutaryl-[acp] methyl ester => 3-Hydroxyglutaryl-[acp] methyl ester. 3-Ketoglutaryl-[acp] methyl ester + NADPH + H+ <=> 3-Hydroxyglutaryl-[acp] methyl ester + NADP+ (R10116, EC 1.1.1.100). Catalysed by 3-oxoacyl-[acyl-carrier protein] reductase: fabG (UMN798_1242).
Step 4: 3-Hydroxyglutaryl-[acp] methyl ester => Enoylglutaryl-[acp] methyl ester. 3-Hydroxyglutaryl-[acp] methyl ester <=> Enoylglutaryl-[acp] methyl ester + H2O (R10117, EC 4.2.1.59). Catalysed by 3-hydroxyacyl-[acyl-carrier-protein] dehydratase: fabZ (UMN798_0248).
Step 5: Enoylglutaryl-[acp] methyl ester => Glutaryl-[acp] methyl ester. Enoylglutaryl-[acp] methyl ester + NADPH + H+ <=> Glutaryl-[acp] methyl ester + NADP+ (R10118, EC 1.3.1.10). Catalysed by enoyl-[acyl-carrier protein] reductase I: fabI (UMN798_1788).
Step 6: Glutaryl-[acp] methyl ester => 3-Ketopimeloyl-[acp] methyl ester. Glutaryl-[acp] methyl ester + Malonyl-[acyl-carrier protein] <=> 3-Ketopimeloyl-[acp] methyl ester + CO2 + Acyl-carrier protein (R10119, EC 2.3.1.179, 2.3.1.41). Catalysed by 3-oxoacyl-[acyl-carrier-protein] synthase I: fabB; 3-oxoacyl-[acyl-carrier-protein] synthase II: fabF.
Step 7: 3-Ketopimeloyl-[acp] methyl ester => 3-Hydroxypimeloyl-[acp] methyl ester. 3-Ketopimeloyl-[acp] methyl ester + NADPH + H+ <=> 3-Hydroxypimeloyl-[acp] methyl ester + NADP+ (R10120, EC 1.1.1.100). Catalysed by 3-oxoacyl-[acyl-carrier protein] reductase: fabG.
Step 8: 3-Hydroxypimeloyl-[acp] methyl ester => Enoylpimeloyl-[acp] methyl ester. 3-Hydroxypimeloyl-[acp] methyl ester <=> Enoylpimeloyl-[acp] methyl ester + H2O (R10121, EC 4.2.1.59). Catalysed by 3-hydroxyacyl-[acyl-carrier-protein] dehydratase: fabZ.
Step 9: Enoylpimeloyl-[acp] methyl ester => Pimeloyl-[acyl-carrier protein] methyl ester. Enoylpimeloyl-[acp] methyl ester + NADPH + H+ <=> Pimeloyl-[acyl-carrier protein] methyl ester + NADP+ (R10122, EC 1.3.1.10). Catalysed by enoyl-[acyl-carrier protein] reductase I: fabI.
Step 10: Pimeloyl-[acyl-carrier protein] methyl ester => Pimeloyl-[acyl-carrier protein]. Pimeloyl-[acyl-carrier protein] methyl ester + H2O <=> Pimeloyl-[acyl-carrier protein] + Methanol (R09725, EC 3.1.1.85). Catalysed by pimeloyl-[acyl-carrier protein] methyl ester esterase: bioH (UMN798_3812).

Biotin biosynthesis, pimeloyl-ACP/CoA => biotin (module M00123, complete in this genome)
Step 1: Pimeloyl-[acyl-carrier protein] => 8-Amino-7-oxononanoate. Pimeloyl-[acyl-carrier protein] + L-Alanine <=> 8-Amino-7-oxononanoate + Acyl-carrier protein + CO2 (R10124, EC 2.3.1.47). Catalysed by 8-amino-7-oxononanoate synthase: bioF (UMN798_0863).
Step 2: New starting compound: Pimeloyl-CoA => 8-Amino-7-oxononanoate. Pimeloyl-CoA + L-Alanine <=> 8-Amino-7-oxononanoate + CoA + CO2 (R03210, EC 2.3.1.47). Catalysed by 8-amino-7-oxononanoate synthase: bioF.
Step 3: 8-Amino-7-oxononanoate => 7,8-Diaminononanoate. S-Adenosyl-L-methionine + 8-Amino-7-oxononanoate <=> S-Adenosyl-4-methylthio-2-oxobutanoate + 7,8-Diaminononanoate (R03231, EC 2.6.1.62). Catalysed by adenosylmethionine---8-amino-7-oxononanoate aminotransferase: bioA (UMN798_0861).
Step 4: 7,8-Diaminononanoate => Dethiobiotin. ATP + 7,8-Diaminononanoate + CO2 <=> ADP + Orthophosphate + Dethiobiotin (R03182, EC 6.3.3.3). Catalysed by dethiobiotin synthetase: bioD (UMN798_0865), bioD (UMN798_1552).
Step 5: Dethiobiotin => Biotin. Dethiobiotin + Sulfur donor + 2 S-Adenosyl-L-methionine + 2 e- + 2 H+ <=> Biotin + 2 L-Methionine + 2 5'-Deoxyadenosine (R01078, EC 2.8.1.6). Catalysed by biotin synthase: bioB (UMN798_0862).

Further reactions
* 8-Amino-7-(carboxyamino)nonanoate => Dethiobiotin. 8-Amino-7-(carboxyamino)nonanoate + ATP <=> Dethiobiotin + ADP + Orthophosphate (R12934, EC 6.3.3.3). Catalysed by dethiobiotin synthetase: bioD.
* Biotin => Biotinyl-5'-AMP. ATP + Biotin <=> Diphosphate + Biotinyl-5'-AMP (R01074, EC 6.3.4.15). Catalysed by BirA family transcriptional regulator, biotin operon repressor / biotin---[acetyl-CoA-carboxylase] ligase: birA (UMN798_4484).
* Biotinyl-5'-AMP => Holo-[carboxylase]. Biotinyl-5'-AMP + Apo-[carboxylase] <=> AMP + Holo-[carboxylase] (R05145, EC 6.3.4.15). Catalysed by BirA family transcriptional regulator, biotin operon repressor / biotin---[acetyl-CoA-carboxylase] ligase: birA.
* Biotin sulfoxide => Biotin. Biotin sulfoxide + NADPH + H+ <=> Biotin + NADP+ + H2O (R10127, EC 1.-.-.-). Catalysed by biotin/methionine sulfoxide reductase: bisC (UMN798_3957).

Modules complete in this genome
* Biotin biosynthesis, pimeloyl-ACP/CoA => biotin (M00123)
* Pimeloyl-ACP biosynthesis, BioC-BioH pathway, malonyl-ACP => pimeloyl-ACP (M00572)
